Metabolic pathways - Shigella flexneri 2003036 (part 5 of 9)
KEGG pathway sfn01100
Organism: Shigella flexneri 2003036 (Prokaryotes > Bacteria > Enterobacteria > Shigella)
The steps and any description are KEGG's general ones. This genome's genes are matched to them by orthology.

Lipoic acid biosynthesis, plants and bacteria, octanoyl-ACP => dihydrolipoyl-E2/H (module M00881, complete in this genome)
(2) [Lipoyl-carrier protein E2]-N6-octanoyl-L-lysine <=> Enzyme N6-(dihydrolipoyl)lysine. [Lipoyl-carrier protein E2]-N6-octanoyl-L-lysine + [Fe-S] cluster scaffold protein carrying a [4Fe-4S]2+ cluster + 2 S-Adenosyl-L-methionine + 2 Reduced [2Fe-2S] ferredoxin + 8 H+ <=> Enzyme N6-(dihydrolipoyl)lysine + [Fe-S] cluster scaffold protein + 2 Hydrogen sulfide + 4 Fe2+ + 2 L-Methionine + 2 5'-Deoxyadenosine + 2 Oxidized [2Fe-2S] ferredoxin (R12423, EC 2.8.1.8). Catalysed by lipoyl synthase: SFy_0889.
(3) From the substrate of step 1: Octanoyl-[acp] <=> [Glycine cleavage system H]-N6-octanoyl-L-lysine. Octanoyl-[acp] + Glycine cleavage system H <=> [Glycine cleavage system H]-N6-octanoyl-L-lysine + Acyl-carrier protein (R12428, EC 2.3.1.181). Catalysed by lipoyl(octanoyl) transferase: SFy_0886.
(4) [Glycine cleavage system H]-N6-octanoyl-L-lysine <=> Dihydrolipoylprotein. [Glycine cleavage system H]-N6-octanoyl-L-lysine + [Fe-S] cluster scaffold protein carrying a [4Fe-4S]2+ cluster + 2 S-Adenosyl-L-methionine + 2 Reduced [2Fe-2S] ferredoxin + 8 H+ <=> Dihydrolipoylprotein + [Fe-S] cluster scaffold protein + 2 Hydrogen sulfide + 4 Fe2+ + 2 L-Methionine + 2 5'-Deoxyadenosine + 2 Oxidized [2Fe-2S] ferredoxin (R12424, EC 2.8.1.8). Catalysed by lipoyl synthase: SFy_0889.

Aerobactin biosynthesis, lysine => aerobactin (module M00918, complete in this genome)
(1) L-Lysine <=> N6-Hydroxy-L-lysine. L-Lysine + Oxygen + NADPH + H+ <=> N6-Hydroxy-L-lysine + NADP+ + H2O (R00448, EC 1.14.13.59). Catalysed by lysine N6-hydroxylase: SFy_5297.
(2) N6-Hydroxy-L-lysine <=> N6-Acetyl-N6-hydroxy-L-lysine. Acetyl-CoA + N6-Hydroxy-L-lysine <=> CoA + N6-Acetyl-N6-hydroxy-L-lysine (R03168, EC 2.3.1.102). Catalysed by acetyl CoA:N6-hydroxylysine acetyl transferase: SFy_5295.
(3) N6-Acetyl-N6-hydroxy-L-lysine + Citrate <=> N2-Citryl-N6-acetyl-N6-hydroxy-L-lysine. Citrate + N6-Acetyl-N6-hydroxy-L-lysine + ATP <=> N2-Citryl-N6-acetyl-N6-hydroxy-L-lysine + AMP + Diphosphate (R10090, EC 6.3.2.38). Catalysed by N2-citryl-N6-acetyl-N6-hydroxylysine synthase: SFy_5294.
(4) N2-Citryl-N6-acetyl-N6-hydroxy-L-lysine <=> Aerobactin. N2-Citryl-N6-acetyl-N6-hydroxy-L-lysine + N6-Acetyl-N6-hydroxy-L-lysine + ATP <=> Aerobactin + AMP + Diphosphate (R10091, EC 6.3.2.39). Catalysed by aerobactin synthase: SFy_5296.

Thiamine salvage pathway, HMP/HET => TMP (module M00899, complete in this genome)
(1) 5-(2-Hydroxyethyl)-4-methylthiazole <=> 4-Methyl-5-(2-phosphooxyethyl)thiazole. ATP + 5-(2-Hydroxyethyl)-4-methylthiazole <=> ADP + 4-Methyl-5-(2-phosphooxyethyl)thiazole (R04448, EC 2.7.1.50). Catalysed by hydroxyethylthiazole kinase: SFy_3055.
(2) New starting compound: 4-Amino-5-hydroxymethyl-2-methylpyrimidine <=> 4-Amino-2-methyl-5-(phosphooxymethyl)pyrimidine. ATP + 4-Amino-5-hydroxymethyl-2-methylpyrimidine <=> ADP + 4-Amino-2-methyl-5-(phosphooxymethyl)pyrimidine (R03471, EC 2.7.1.49). Catalysed by hydroxymethylpyrimidine/phosphomethylpyrimidine kinase: SFy_3054.
(3) 4-Amino-2-methyl-5-(phosphooxymethyl)pyrimidine <=> 4-Amino-5-hydroxymethyl-2-methylpyrimidine diphosphate. Reaction R04509 (SFy_3054), as in step 7 of module M00127.
(4) 4-Amino-5-hydroxymethyl-2-methylpyrimidine diphosphate + 4-Methyl-5-(2-phosphooxyethyl)thiazole <=> Thiamin monophosphate. 4-Amino-5-hydroxymethyl-2-methylpyrimidine diphosphate + 4-Methyl-5-(2-phosphooxyethyl)thiazole <=> Diphosphate + Thiamin monophosphate (R03223, EC 2.5.1.3). Catalysed by thiamine-phosphate pyrophosphorylase: SFy_5822.

dTDP-D-Fuc4NAc biosynthesis, Glc-1P => dTDP-D-Fuc4NAc (module M01025, complete in this genome)
(1) D-Glucose 1-phosphate <=> dTDP-glucose. Reaction R02328 (SFy_2986, SFy_5516), as in step 1 of module M00793.
(2) dTDP-glucose <=> dTDP-4-oxo-6-deoxy-D-glucose. Reaction R06513 (SFy_2989, SFy_5515), as in step 2 of module M00793.
(3) dTDP-4-oxo-6-deoxy-D-glucose <=> dTDP-4-amino-4,6-dideoxy-D-galactose. dTDP-4-amino-4,6-dideoxy-D-galactose + 2-Oxoglutarate <=> dTDP-4-oxo-6-deoxy-D-glucose + L-Glutamate (R04438, EC 2.6.1.59). Catalysed by dTDP-4-amino-4,6-dideoxygalactose transaminase: SFy_5518.
(4) dTDP-4-amino-4,6-dideoxy-D-galactose <=> dTDP-4-acetamido-4,6-dideoxy-alpha-D-galactose. Acetyl-CoA + dTDP-4-amino-4,6-dideoxy-D-galactose <=> CoA + dTDP-4-acetamido-4,6-dideoxy-alpha-D-galactose (R10142, EC 2.3.1.210). Catalysed by dTDP-4-amino-4,6-dideoxy-D-galactose acyltransferase: SFy_5517.

Serine biosynthesis, glycerate-3P => serine (module M00020, complete in this genome)
(1) 3-Phospho-D-glycerate <=> 3-Phosphonooxypyruvate. 3-Phospho-D-glycerate + NAD+ <=> 3-Phosphonooxypyruvate + NADH + H+ (R01513, EC 1.1.1.95). Catalysed by D-3-phosphoglycerate dehydrogenase / 2-oxoglutarate reductase: SFy_4126.
(2) 3-Phosphonooxypyruvate <=> O-Phospho-L-serine. O-Phospho-L-serine + 2-Oxoglutarate <=> 3-Phosphonooxypyruvate + L-Glutamate (R04173, EC 2.6.1.52). Catalysed by phosphoserine aminotransferase: SFy_1230.
(3) O-Phospho-L-serine <=> L-Serine. O-Phospho-L-serine + H2O <=> L-Serine + Orthophosphate (R00582, EC 3.1.3.3). Catalysed by phosphoserine phosphatase: SFy_6348.

Phenylalanine biosynthesis, chorismate => phenylpyruvate => phenylalanine (module M00024, complete in this genome)
(1) Chorismate <=> Prephenate (R01715, EC 5.4.99.5). Catalysed by chorismate mutase / prephenate dehydratase: SFy_3776; chorismate mutase / prephenate dehydrogenase: SFy_3777.
(2) Prephenate <=> Phenylpyruvate. Prephenate <=> Phenylpyruvate + H2O + CO2 (R01373, EC 4.2.1.51). Catalysed by chorismate mutase / prephenate dehydratase: SFy_3776.
(3) Phenylpyruvate <=> L-Phenylalanine. L-Phenylalanine + 2-Oxoglutarate <=> Phenylpyruvate + L-Glutamate (R00694, EC 2.6.1.1, 2.6.1.57, 2.6.1.9). Catalysed by aspartate aminotransferase: SFy_1265; histidinol-phosphate aminotransferase: SFy_2968; aromatic-amino-acid transaminase: SFy_5964.

Tyrosine biosynthesis, chorismate => HPP => tyrosine (module M00025, complete in this genome)
(1) Chorismate <=> Prephenate. Reaction R01715 (SFy_3776, SFy_3777), as in step 1 of module M00024.
(2) Prephenate <=> 3-(4-Hydroxyphenyl)pyruvate. Prephenate + NAD+ <=> 3-(4-Hydroxyphenyl)pyruvate + CO2 + NADH + H+ (R01728, EC 1.3.1.12). Catalysed by chorismate mutase / prephenate dehydrogenase: SFy_3777.
(3) 3-(4-Hydroxyphenyl)pyruvate <=> L-Tyrosine. L-Tyrosine + 2-Oxoglutarate <=> 3-(4-Hydroxyphenyl)pyruvate + L-Glutamate (R00734, EC 2.6.1.1, 2.6.1.57, 2.6.1.9). Catalysed by aspartate aminotransferase: SFy_1265; histidinol-phosphate aminotransferase: SFy_2968; aromatic-amino-acid transaminase: SFy_5964.

Proline biosynthesis, glutamate => proline (module M00015, complete in this genome)
(1) L-Glutamate <=> L-Glutamyl 5-phosphate. ATP + L-Glutamate <=> ADP + L-Glutamyl 5-phosphate (R00239, EC 2.7.2.11). Catalysed by glutamate 5-kinase: SFy_0395.
(2) L-Glutamyl 5-phosphate <=> L-Glutamate 5-semialdehyde. L-Glutamate 5-semialdehyde + Orthophosphate + NADP+ <=> L-Glutamyl 5-phosphate + NADPH + H+ (R03313, EC 1.2.1.41). Catalysed by glutamate-5-semialdehyde dehydrogenase: SFy_0396.
(3) L-Glutamate 5-semialdehyde <=> (S)-1-Pyrroline-5-carboxylate. L-Glutamate 5-semialdehyde <=> (S)-1-Pyrroline-5-carboxylate + H2O (R03314). Non-enzymatic.
(4) (S)-1-Pyrroline-5-carboxylate <=> L-Proline. L-Proline + NADP+ <=> (S)-1-Pyrroline-5-carboxylate + NADPH + H+ (R01251, EC 1.5.1.2). Catalysed by pyrroline-5-carboxylate reductase: SFy_0404.

Arginine biosynthesis, ornithine => arginine (module M00844, complete in this genome)
(1) Carbamoyl phosphate + L-Ornithine <=> L-Citrulline. Carbamoyl phosphate + L-Ornithine <=> Orthophosphate + L-Citrulline (R01398, EC 2.1.3.3). Catalysed by ornithine carbamoyltransferase: SFy_6079.
(2) L-Citrulline + L-Aspartate <=> N-(L-Arginino)succinate. ATP + L-Citrulline + L-Aspartate <=> AMP + Diphosphate + N-(L-Arginino)succinate (R01954, EC 6.3.4.5). Catalysed by argininosuccinate synthase: SFy_4590.
(3) N-(L-Arginino)succinate <=> L-Arginine + Fumarate. N-(L-Arginino)succinate <=> Fumarate + L-Arginine (R01086, EC 4.3.2.1). Catalysed by argininosuccinate lyase: SFy_5777.

Sulfoquinovose degradation, sulfoglycolytic Embden-Meyerhof pathway, beta-sulfoquinovose => (S)-DHPS (module M01049, complete in this genome)
(1) 6-Sulfo-beta-D-quinovose <=> 6-Deoxy-6-sulfo-D-fructose (R10765, EC 5.3.1.31). Catalysed by sulfoquinovose isomerase: SFy_5647.
(2) 6-Deoxy-6-sulfo-D-fructose <=> 6-Deoxy-6-sulfo-D-fructose 1-phosphate. ATP + 6-Deoxy-6-sulfo-D-fructose <=> ADP + 6-Deoxy-6-sulfo-D-fructose 1-phosphate (R10970, EC 2.7.1.184). Catalysed by sulfofructose kinase: SFy_5650.
(3) 6-Deoxy-6-sulfo-D-fructose 1-phosphate <=> (2S)-3-Sulfolactaldehyde. 6-Deoxy-6-sulfo-D-fructose 1-phosphate <=> Glycerone phosphate + (2S)-3-Sulfolactaldehyde (R10760, EC 4.1.2.57). Catalysed by sulfofructosephosphate aldolase: SFy_5648.
(4) (2S)-3-Sulfolactaldehyde <=> (2S)-2,3-Dihydroxypropane-1-sulfonate. (2S)-2,3-Dihydroxypropane-1-sulfonate + NAD+ <=> (2S)-3-Sulfolactaldehyde + NADH + H+ (R10719, EC 1.1.1.373). Catalysed by 4-hydroxybutyrate dehydrogenase / sulfolactaldehyde 3-reductase: SFy_5649.

GDP-Man biosynthesis, Fru-6P => GDP-Man (module M01000, complete in this genome)
(1) D-Fructose 6-phosphate <=> D-Mannose 6-phosphate. D-Mannose 6-phosphate <=> D-Fructose 6-phosphate (R00772, EC 5.3.1.8). Catalysed by mannose-6-phosphate isomerase: SFy_2338.
(2) D-Mannose 6-phosphate <=> D-Mannose 1-phosphate (R01818, EC 5.4.2.8). Catalysed by phosphomannomutase: SFy_2998.
(3) D-Mannose 1-phosphate <=> GDP-mannose. GTP + D-Mannose 1-phosphate <=> Diphosphate + GDP-mannose (R00885, EC 2.7.7.13). Catalysed by mannose-1-phosphate guanylyltransferase: SFy_3000.

Cysteine biosynthesis, serine => cysteine (module M00021, complete in this genome)
(1) L-Serine <=> O-Acetyl-L-serine. L-Serine + Acetyl-CoA <=> O-Acetyl-L-serine + CoA (R00586, EC 2.3.1.30). Catalysed by serine O-acetyltransferase: SFy_5199.
(2) O-Acetyl-L-serine + Hydrogen sulfide <=> L-Cysteine. O-Acetyl-L-serine + Hydrogen sulfide <=> L-Cysteine + Acetate (R00897, EC 2.5.1.47). Catalysed by cysteine synthase: SFy_3507.

C10-C20 isoprenoid biosynthesis, bacteria (module M00364, complete in this genome)
(1) Dimethylallyl diphosphate + Isopentenyl diphosphate <=> Geranyl diphosphate. Dimethylallyl diphosphate + Isopentenyl diphosphate <=> Diphosphate + Geranyl diphosphate (R01658, EC 2.5.1.1). Catalysed by farnesyl diphosphate synthase: SFy_0446.
(2) Geranyl diphosphate + Isopentenyl diphosphate <=> trans,trans-Farnesyl diphosphate. Geranyl diphosphate + Isopentenyl diphosphate <=> Diphosphate + trans,trans-Farnesyl diphosphate (R02003, EC 2.5.1.10). Catalysed by farnesyl diphosphate synthase: SFy_0446.
(3) trans,trans-Farnesyl diphosphate + Isopentenyl diphosphate <=> Geranylgeranyl diphosphate. Reaction R02061. No gene is listed for this step.

Glutathione biosynthesis, glutamate => glutathione (module M00118, complete in this genome)
(1) L-Glutamate <=> gamma-L-Glutamyl-L-cysteine. ATP + L-Glutamate + L-Cysteine <=> ADP + Orthophosphate + gamma-L-Glutamyl-L-cysteine (R00894, EC 6.3.2.2). Catalysed by glutamate---cysteine ligase: SFy_3858; glutamate---cysteine ligase / carboxylate-amine ligase: SFy_0627.
(2) gamma-L-Glutamyl-L-cysteine <=> Glutathione. ATP + gamma-L-Glutamyl-L-cysteine + Glycine <=> ADP + Orthophosphate + Glutathione (R00497, EC 6.3.2.3). Catalysed by glutathione synthase: SFy_4182.

Phosphate acetyltransferase-acetate kinase pathway, acetyl-CoA => acetate (module M00579, complete in this genome)
(1) Acetyl-CoA <=> Acetyl phosphate. Acetyl-CoA + Orthophosphate <=> CoA + Acetyl phosphate (R00230, EC 2.3.1.8). Catalysed by phosphate acetyltransferase: SFy_3375.
(2) Acetyl phosphate <=> Acetate. ATP + Acetate <=> ADP + Acetyl phosphate (R00315, EC 2.7.2.1). Catalysed by acetate kinase: SFy_3372.

Phosphatidylethanolamine (PE) biosynthesis, PA => PS => PE (module M00093, complete in this genome)
(1) Phosphatidate <=> CDP-diacylglycerol. Reaction R01799. No gene is listed for this step.
(2) CDP-diacylglycerol <=> Phosphatidylserine. CDP-diacylglycerol + L-Serine <=> CMP + Phosphatidylserine (R01800, EC 2.7.8.8). Catalysed by CDP-diacylglycerol---serine O-phosphatidyltransferase: SFy_3759.
(3) Phosphatidylserine <=> Phosphatidylethanolamine. Phosphatidylserine <=> Phosphatidylethanolamine + CO2 (R02055, EC 4.1.1.65). Catalysed by phosphatidylserine decarboxylase: SFy_6196.

Glycogen degradation, glycogen => glucose-6P (module M00855, complete in this genome)
(1) Starch <=> D-Glucose 1-phosphate. Starch + Orthophosphate <=> Amylose + D-Glucose 1-phosphate (R02111, EC 2.4.1.1). Catalysed by glycogen phosphorylase: SFy_4893; 4-alpha-glucanotransferase: SFy_4891; glycogen debranching enzyme: SFy_4914.
(2) D-Glucose 1-phosphate <=> D-Glucose 6-phosphate (R08639, EC 5.4.2.2). Catalysed by phosphoglucomutase: SFy_0818.

GDP-L-Fuc biosynthesis, GDP-Man => GDP-L-Fuc (module M01016, complete in this genome)
(1) GDP-mannose <=> GDP-4-dehydro-6-deoxy-D-mannose. GDP-mannose <=> GDP-4-dehydro-6-deoxy-D-mannose + H2O (R00888, EC 4.2.1.47). Catalysed by GDPmannose 4,6-dehydratase: SFy_3006.
(2) GDP-4-dehydro-6-deoxy-D-mannose <=> GDP-L-fucose. GDP-L-fucose + NADP+ <=> GDP-4-dehydro-6-deoxy-D-mannose + NADPH + H+ (R05692, EC 1.1.1.271). Catalysed by GDP-L-fucose synthase: SFy_3004.

UDP-ManNAcA biosynthesis, UDP-GlcNAc => UDP-ManNAcA (module M01014, complete in this genome)
(1) UDP-N-acetyl-alpha-D-glucosamine <=> UDP-N-acetyl-D-mannosamine (R00420, EC 5.1.3.14). Catalysed by UDP-N-acetylglucosamine 2-epimerase (non-hydrolysing): SFy_5512.
(2) UDP-N-acetyl-D-mannosamine <=> UDP-N-acetyl-D-mannosaminouronate. UDP-N-acetyl-D-mannosamine + 2 NAD+ + H2O <=> UDP-N-acetyl-D-mannosaminouronate + 2 NADH + 2 H+ (R03317, EC 1.1.1.336). Catalysed by UDP-N-acetyl-D-mannosaminuronic acid dehydrogenase: SFy_5513.

Reductive citrate cycle (Arnon-Buchanan cycle) (module M00173, partly present)
(1) Acetyl-CoA <=> Pyruvate. Reaction R01196 (SFy_2608), as in the alternative to steps 1-3 of module M00307. Alternatively: Reaction R10866 (SFy_2608), as in the alternative to steps 1-3 of module M00307.
(2) Pyruvate <=> Phosphoenolpyruvate. ATP + Pyruvate + H2O <=> AMP + Phosphoenolpyruvate + Orthophosphate (R00199, EC 2.7.9.2). Catalysed by pyruvate, water dikinase: SFy_2188.
(3) Phosphoenolpyruvate <=> Oxaloacetate. Orthophosphate + Oxaloacetate <=> H2O + Phosphoenolpyruvate + CO2 (R00345, EC 4.1.1.31). Catalysed by phosphoenolpyruvate carboxylase: SFy_5769.
(4) Oxaloacetate <=> (S)-Malate. Reaction R00342 (SFy_4674), as in step 10 of module M00009.
(5) (S)-Malate <=> Fumarate. Reaction R01082 (SFy_2440, SFy_2337, SFy_5884, SFy_2336, SFy_4155), as in step 9 of module M00009.
(6) Fumarate <=> Succinate. Reaction R02164 (SFy_0768, SFy_0766, SFy_0771, SFy_0769, SFy_6186, SFy_6185, SFy_6184, SFy_6183), as in step 8 of module M00009.
(7) Succinate <=> Succinyl-CoA. Reaction R00405 (SFy_0756, SFy_0758), as in step 7 of module M00009.
(8) Succinyl-CoA <=> 2-Oxoglutarate. Reaction R01197. No gene is listed for this step.
(9) 2-Oxoglutarate <=> Isocitrate. Reaction R00267 (SFy_1668), as in step 3 of module M00009.
(10) Isocitrate <=> cis-Aconitate. Reaction R01900 (SFy_0150, SFy_1838), as in step 2 of module M00009.
(11) cis-Aconitate <=> Citrate. Reaction R01325 (SFy_0150, SFy_1838), as in step 2 of module M00009.
(12) Citrate <=> (3S)-Citryl-CoA. Reaction R01322. No gene is listed for this step.
(13) (3S)-Citryl-CoA <=> Oxaloacetate + Acetyl-CoA. Reaction R00354. No gene is listed for this step.

Pentose phosphate pathway (Pentose phosphate cycle) (module M00004, partly present)
(1) beta-D-Glucose 6-phosphate <=> D-Glucono-1,5-lactone 6-phosphate. Reaction R02736 (SFy_2669), as in step 1 of module M00006. Alternatively: Reaction R10907 (SFy_2669), as in step 1 of module M00006.
(2) D-Glucono-1,5-lactone 6-phosphate <=> 6-Phospho-D-gluconate. Reaction R02035 (SFy_1205), as in step 2 of module M00006.
(3) 6-Phospho-D-gluconate <=> D-Ribulose 5-phosphate. Reaction R01528 (SFy_2978), as in step 3 of module M00006. Alternatively: Reaction R10221 (SFy_2978), as in step 3 of module M00006.
(4) D-Ribulose 5-phosphate <=> D-Xylulose 5-phosphate (R01529, EC 5.1.3.1). Catalysed by ribulose-phosphate 3-epimerase: SFy_4837.
(5) From the product of step 3: D-Ribulose 5-phosphate <=> D-Ribose 5-phosphate. D-Ribose 5-phosphate <=> D-Ribulose 5-phosphate (R01056, EC 5.3.1.6). Catalysed by ribose 5-phosphate isomerase A: SFy_4129.
(6) D-Ribose 5-phosphate + D-Xylulose 5-phosphate <=> Sedoheptulose 7-phosphate + D-Glyceraldehyde 3-phosphate. Reaction R01641. No gene is listed for this step.
(7) Sedoheptulose 7-phosphate + D-Glyceraldehyde 3-phosphate <=> D-Erythrose 4-phosphate + D-Fructose 6-phosphate. Reaction R08575. No gene is listed for this step.
(8) D-Erythrose 4-phosphate + D-Xylulose 5-phosphate <=> D-Fructose 6-phosphate + D-Glyceraldehyde 3-phosphate. Reaction R01067. No gene is listed for this step.
(9) D-Fructose 6-phosphate <=> alpha-D-Glucose 6-phosphate. Reaction R13199 (SFy_6003), as in step 2 of module M00001.
(10) alpha-D-Glucose 6-phosphate <=> beta-D-Glucose 6-phosphate (R02739, EC 5.1.3.15, 5.3.1.9). Catalysed by glucose-6-phosphate 1-epimerase: SFy_2061; glucose-6-phosphate isomerase: SFy_6003.

Cobalamin biosynthesis, cobyrinate a,c-diamide => cobalamin (module M00122, partly present)
(1) Cob(II)yrinate a,c diamide <=> Adenosyl cobyrinate a,c diamide. 2 ATP + 2 Cob(II)yrinate a,c diamide + [Reduced NADPH---hemoprotein reductase] <=> 2 Triphosphate + 2 Adenosyl cobyrinate a,c diamide + [Oxidized NADPH---hemoprotein reductase] (R12184, EC 2.5.1.17). Catalysed by cob(I)alamin adenosyltransferase: SFy_1827.
(2) Adenosyl cobyrinate a,c diamide <=> Adenosyl cobyrinate hexaamide. Reaction R05225. No gene is listed for this step.
(3) Adenosyl cobyrinate hexaamide <=> Adenosyl cobinamide. Reaction R07302. No gene is listed for this step.
(4) Adenosyl cobinamide <=> Adenosyl cobinamide phosphate. Adenosyl cobinamide + ATP <=> Adenosyl cobinamide phosphate + ADP (R05221, EC 2.7.1.156). Catalysed by adenosylcobinamide kinase / adenosylcobinamide-phosphate guanylyltransferase: SFy_2942. Alternatively: Adenosyl cobinamide + GTP <=> Adenosyl cobinamide phosphate + GDP (R06558, EC 2.7.1.156). Catalysed by adenosylcobinamide kinase / adenosylcobinamide-phosphate guanylyltransferase: SFy_2942.
(5) Adenosyl cobinamide phosphate <=> Adenosine-GDP-cobinamide. Adenosyl cobinamide phosphate + GTP <=> Adenosine-GDP-cobinamide + Diphosphate (R05222, EC 2.7.7.62). Catalysed by adenosylcobinamide kinase / adenosylcobinamide-phosphate guanylyltransferase: SFy_2942.
(6) New starting compound: Dimethylbenzimidazole <=> N1-(5-Phospho-alpha-D-ribosyl)-5,6-dimethylbenzimidazole. Nicotinate D-ribonucleotide + Dimethylbenzimidazole <=> Nicotinate + N1-(5-Phospho-alpha-D-ribosyl)-5,6-dimethylbenzimidazole + H+ (R04148, EC 2.4.2.21). Catalysed by nicotinate-nucleotide--dimethylbenzimidazole phosphoribosyltransferase: SFy_2940.
(7) N1-(5-Phospho-alpha-D-ribosyl)-5,6-dimethylbenzimidazole <=> alpha-Ribazole. N1-(5-Phospho-alpha-D-ribosyl)-5,6-dimethylbenzimidazole + H2O <=> alpha-Ribazole + Orthophosphate (R04594, EC 3.1.3.73). Catalysed by alpha-ribazole phosphatase: SFy_0875.
(8) Adenosine-GDP-cobinamide + alpha-Ribazole <=> Cobamide coenzyme. Cobamide coenzyme + GMP <=> Adenosine-GDP-cobinamide + alpha-Ribazole (R05223, EC 2.7.8.26). Catalysed by adenosylcobinamide-GDP ribazoletransferase: SFy_2941.

Methylcitrate cycle (module M00982, partly present)
(1) Oxaloacetate + Propanoyl-CoA <=> 2-Methylcitrate. Reaction R00931. No gene is listed for this step.
(2) 2-Methylcitrate <=> 2-Methyl-trans-aconitate. Reaction R11263. No gene is listed for this step.
(3) 2-Methyl-trans-aconitate <=> (Z)-But-2-ene-1,2,3-tricarboxylate. Reaction R11264. No gene is listed for this step.
(4) (Z)-But-2-ene-1,2,3-tricarboxylate <=> (2S,3R)-3-Hydroxybutane-1,2,3-tricarboxylate. (2S,3R)-3-Hydroxybutane-1,2,3-tricarboxylate <=> (Z)-But-2-ene-1,2,3-tricarboxylate + H2O (R04425, EC 4.2.1.99). Catalysed by aconitate hydratase 2 / 2-methylisocitrate dehydratase: SFy_0150; aconitate hydratase A / 2-methylisocitrate dehydratase: SFy_1838.
(5) (2S,3R)-3-Hydroxybutane-1,2,3-tricarboxylate <=> Succinate. (2S,3R)-3-Hydroxybutane-1,2,3-tricarboxylate <=> Pyruvate + Succinate (R00409, EC 4.1.3.30). Catalysed by isocitrate/methylisocitrate lyase: SFy_5852.
(6) Succinate <=> Fumarate. Reaction R02164 (SFy_0768, SFy_0766, SFy_0771, SFy_0769, SFy_6186, SFy_6185, SFy_6184, SFy_6183), as in step 8 of module M00009.
(7) Fumarate <=> (S)-Malate. Reaction R01082 (SFy_2440, SFy_2337, SFy_5884, SFy_2336, SFy_4155), as in step 9 of module M00009.
(8) (S)-Malate <=> Oxaloacetate. Reaction R00342 (SFy_4674), as in step 10 of module M00009. Alternatively: Reaction R00361 (SFy_3256), as in step 10 of module M00009.

GABA (gamma-Aminobutyrate) shunt (module M00027, partly present)
(1) L-Glutamate <=> 4-Aminobutanoate. L-Glutamate <=> 4-Aminobutanoate + CO2 (R00261, EC 4.1.1.15). Catalysed by glutamate decarboxylase: SFy_5122.
(2) 4-Aminobutanoate <=> Succinate semialdehyde. 4-Aminobutanoate + 2-Oxoglutarate <=> Succinate semialdehyde + L-Glutamate (R01648, EC 2.6.1.19). Catalysed by 4-aminobutyrate aminotransferase: SFy_1876; 4-aminobutyrate aminotransferase / (S)-3-amino-2-methylpropionate transaminase / 5-aminovalerate transaminase: SFy_3819.
(3) Succinate semialdehyde <=> Succinate. Succinate semialdehyde + NAD+ + H2O <=> Succinate + NADH + H+ (R00713, EC 1.2.1.16, 1.2.1.24). Catalysed by succinate-semialdehyde dehydrogenase: SFy_2249. Alternatively: Succinate semialdehyde + NADP+ + H2O <=> Succinate + NADPH + H+ (R00714, EC 1.2.1.16). Catalysed by succinate-semialdehyde dehydrogenase: SFy_2249.

Glucuronate degradation, glucuronate => pyruvate + glyceraldehyde-3P (module M00061, partly present)
(1) D-Glucuronate <=> D-Fructuronate (R01482, EC 5.3.1.12). Catalysed by glucuronate isomerase: SFy_4474.
(2) D-Fructuronate <=> D-Mannonate. Reaction R02454. No gene is listed for this step.
(3) D-Mannonate <=> 2-Dehydro-3-deoxy-D-gluconate. D-Mannonate <=> 2-Dehydro-3-deoxy-D-gluconate + H2O (R05606, EC 4.2.1.8). Catalysed by mannonate dehydratase: SFy_6029; mannonate dehydratase: SFy_5780.
(4) 2-Dehydro-3-deoxy-D-gluconate <=> 2-Dehydro-3-deoxy-6-phospho-D-gluconate. Reaction R01541 (SFy_5058), as in step 4 of module M00631.
(5) 2-Dehydro-3-deoxy-6-phospho-D-gluconate <=> Pyruvate + D-Glyceraldehyde 3-phosphate. Reaction R05605 (SFy_2667), as in step 5 of module M00631.

C1-unit interconversion, prokaryotes (module M00140, partly present)
(1) Tetrahydrofolate <=> 5,10-Methylenetetrahydrofolate. 5,10-Methylenetetrahydrofolate + Glycine + H2O <=> Tetrahydrofolate + L-Serine (R00945, EC 2.1.2.1). Catalysed by glycine hydroxymethyltransferase: SFy_3690.
(2) 5,10-Methylenetetrahydrofolate <=> 5,10-Methenyltetrahydrofolate. 5,10-Methylenetetrahydrofolate + NADP+ <=> 5,10-Methenyltetrahydrofolate + NADPH (R01220, EC 1.5.1.5). Catalysed by methylenetetrahydrofolate dehydrogenase (NADP+) / methenyltetrahydrofolate cyclohydrolase: SFy_0584.
(3) 5,10-Methenyltetrahydrofolate <=> 10-Formyltetrahydrofolate. 5,10-Methenyltetrahydrofolate + H2O <=> 10-Formyltetrahydrofolate + H+ (R01655, EC 3.5.4.9). Catalysed by methylenetetrahydrofolate dehydrogenase (NADP+) / methenyltetrahydrofolate cyclohydrolase: SFy_0584.
(4) 10-Formyltetrahydrofolate <=> Tetrahydrofolate. Reaction R00943. No gene is listed for this step.

Isoleucine biosynthesis, pyruvate => 2-oxobutanoate (module M00535, partly present)
(1) Pyruvate <=> (R)-2-Methylmalate. Reaction R07399. No gene is listed for this step.
(2) (R)-2-Methylmalate <=> 2-Methylmaleate. (R)-2-Methylmalate <=> 2-Methylmaleate + H2O (R03896, EC 4.2.1.35). Catalysed by 3-isopropylmalate/(R)-2-methylmalate dehydratase large subunit: SFy_0088; 3-isopropylmalate/(R)-2-methylmalate dehydratase small subunit: SFy_0086.
(3) 2-Methylmaleate <=> D-erythro-3-Methylmalate. 2-Methylmaleate + H2O <=> D-erythro-3-Methylmalate (R03898, EC 4.2.1.35). Catalysed by 3-isopropylmalate/(R)-2-methylmalate dehydratase large subunit: SFy_0088; 3-isopropylmalate/(R)-2-methylmalate dehydratase small subunit: SFy_0086.
(4) D-erythro-3-Methylmalate <=> 2-Oxobutanoate. 2-Oxobutanoate + CO2 + NADH + H+ <=> D-erythro-3-Methylmalate + NAD+ (R00994, EC 1.1.1.85). Catalysed by 3-isopropylmalate dehydrogenase: SFy_0089.

Cysteine biosynthesis, methionine => cysteine (module M00609, partly present)
(1) L-Methionine <=> S-Adenosyl-L-methionine. Orthophosphate + Diphosphate + S-Adenosyl-L-methionine <=> ATP + L-Methionine + H2O (R00177, EC 2.5.1.6). Catalysed by S-adenosylmethionine synthetase: SFy_4177.
(2) S-Adenosyl-L-methionine <=> S-Adenosyl-L-homocysteine. Reaction R10404. No gene is listed for this step.
(3) S-Adenosyl-L-homocysteine <=> S-Ribosyl-L-homocysteine. S-Adenosyl-L-homocysteine + H2O <=> S-Ribosyl-L-homocysteine + Adenine (R00194, EC 3.2.2.9). Catalysed by adenosylhomocysteine nucleosidase: SFy_0200.
(4) S-Ribosyl-L-homocysteine <=> L-Homocysteine. S-Ribosyl-L-homocysteine <=> (S)-4,5-Dihydroxypentane-2,3-dione + L-Homocysteine (R01291, EC 4.4.1.21). Catalysed by S-ribosylhomocysteine lyase: SFy_3856.
(5) L-Homocysteine <=> L-Cystathionine. Reaction R10305. No gene is listed for this step.
(6) L-Cystathionine <=> L-Cysteine. Reaction R01001. No gene is listed for this step.

Guanine ribonucleotide degradation, GMP => Urate (module M00959, partly present)
(1) GMP <=> Guanosine. GMP + H2O <=> Guanosine + Orthophosphate (R01227, EC 3.1.3.5, 3.1.3.-). Catalysed by 5'-nucleotidase: SFy_0839; 5'/3'-nucleotidase: SFy_3938; 5'-nucleotidase / UDP-sugar diphosphatase: SFy_0538; GMP/IMP 5'-nucleotidase: SFy_4857.
(2) Guanosine <=> Guanine. Guanosine + Orthophosphate <=> Guanine + alpha-D-Ribose 1-phosphate (R02147, EC 2.4.2.1). Catalysed by purine-nucleoside phosphorylase: SFy_6341; purine-nucleoside/S-methyl-5'-thioadenosine phosphorylase / adenosine deaminase: SFy_3769; purine/pyrimidine-nucleoside phosphorylase: SFy_0409.
(3) Guanine <=> Xanthine. Reaction R01676. No gene is listed for this step.
(4) Xanthine <=> Urate. Reaction R02103 (SFy_4079, SFy_4081, SFy_4083), as in step 7 of module M00958.

GDP-DDmanHep biosynthesis, sedoheptulose-7P => GDP-DDmanHep (module M01028, partly present)
(1) Sedoheptulose 7-phosphate <=> D-glycero-alpha-D-manno-Heptose 7-phosphate (R09769, EC 5.3.1.28). Catalysed by D-sedoheptulose 7-phosphate isomerase: SFy_0369.
(2) D-glycero-alpha-D-manno-Heptose 7-phosphate <=> D-glycero-alpha-D-manno-Heptose 1,7-bisphosphate. Reaction R09770. No gene is listed for this step.
(3) D-glycero-alpha-D-manno-Heptose 1,7-bisphosphate <=> D-glycero-alpha-D-manno-Heptose 1-phosphate. D-glycero-alpha-D-manno-Heptose 1,7-bisphosphate + H2O <=> D-glycero-alpha-D-manno-Heptose 1-phosphate + Orthophosphate (R09771, EC 3.1.3.83). Catalysed by D-glycero-D-manno-heptose 1,7-bisphosphate phosphatase: SFy_0259.
(4) D-glycero-alpha-D-manno-Heptose 1-phosphate <=> GDP-D-glycero-alpha-D-manno-heptose. Reaction R09772. No gene is listed for this step.

Further reactions
  3-Hydroxypropionyl-CoA <=> Propenoyl-CoA. 3-Hydroxypropionyl-CoA <=> Propenoyl-CoA + H2O (R03045, EC 4.2.1.17). Catalysed by 3-hydroxyacyl-CoA dehydrogenase / enoyl-CoA hydratase / 3-hydroxybutyryl-CoA epimerase: SFy_3435; 3-hydroxyacyl-CoA dehydrogenase / enoyl-CoA hydratase / 3-hydroxybutyryl-CoA epimerase / enoyl-CoA isomerase: SFy_5595.
  Propenoyl-CoA <=> Propanoyl-CoA. Propanoyl-CoA + NADP+ <=> Propenoyl-CoA + NADPH + H+ (R00919, EC 1.3.1.-). Catalysed by acrylyl-CoA reductase (NADPH): SFy_4696.
  (R)-Methylmalonyl-CoA <=> Succinyl-CoA (R00833, EC 5.4.99.2). Catalysed by methylmalonyl-CoA mutase: SFy_4133.
  Acetaldehyde <=> Acetyl-CoA. Acetaldehyde + CoA + NAD+ <=> Acetyl-CoA + NADH + H+ (R00228, EC 1.2.1.10). Catalysed by acetaldehyde dehydrogenase / alcohol dehydrogenase: SFy_1786.
  2-Oxoglutarate <=> L-Glutamate. L-Glutamate + NADP+ + H2O <=> 2-Oxoglutarate + Ammonia + NADPH + H+ (R00248, EC 1.4.1.13, 1.4.1.4). Catalysed by glutamate dehydrogenase (NADP+): SFy_2089; glutamate synthase (NADPH) large chain: SFy_4638; glutamate synthase (NADPH) small chain: SFy_4640.
  D-Erythrose 4-phosphate + Glycerone phosphate <=> Sedoheptulose 1,7-bisphosphate. Sedoheptulose 1,7-bisphosphate <=> Glycerone phosphate + D-Erythrose 4-phosphate (R01829, EC 4.1.2.13). Catalysed by fructose-bisphosphate aldolase, class II: SFy_4142; fructose-bisphosphate aldolase, class I: SFy_3048.
  5'-Methylthioadenosine <=> 5-Methylthio-D-ribose. 5'-Methylthioadenosine + H2O <=> Adenine + 5-Methylthio-D-ribose (R01401, EC 3.2.2.9). Catalysed by adenosylhomocysteine nucleosidase: SFy_0200.
  5'-Methylthioadenosine <=> S-Methyl-5-thio-D-ribose 1-phosphate. 5'-Methylthioadenosine + Orthophosphate <=> Adenine + S-Methyl-5-thio-D-ribose 1-phosphate (R01402, EC 2.4.2.28). Catalysed by purine-nucleoside/S-methyl-5'-thioadenosine phosphorylase / adenosine deaminase: SFy_3769.
  4-Methylthio-2-oxobutanoic acid <=> L-Methionine. 4-Methylthio-2-oxobutanoic acid + L-Glutamate <=> L-Methionine + 2-Oxoglutarate (R07396, EC 2.6.1.57). Catalysed by aromatic-amino-acid transaminase: SFy_5964.
  trans-Anhydromevalonate 5-phosphate <=> Isopentenyl phosphate. trans-Anhydromevalonate 5-phosphate <=> Isopentenyl phosphate + CO2 (R12895, EC 4.1.1.126). Catalysed by flavin prenyltransferase: SFy_3393, SFy_3931.
  L-Lysine <=> D-Lysine (R00460, EC 5.1.1.10). Catalysed by amino-acid racemase: SFy_4059.
  2-Oxoadipate <=> (R)-2-Hydroxyglutarate. 2-Oxoadipate + Oxygen <=> (R)-2-Hydroxyglutarate + CO2 (R13011, EC 1.13.11.93). Catalysed by 2-oxoadipate dioxygenase/decarboxylase: SFy_2559.
  Hydroxypyruvate <=> D-Glycerate. D-Glycerate + NAD+ <=> Hydroxypyruvate + NADH + H+ (R01388, EC 1.1.1.81). Catalysed by glyoxylate/hydroxypyruvate/2-ketogluconate reductase: SFy_5111; glyoxylate/hydroxypyruvate reductase: SFy_1483.
  D-Glycerate <=> 2-Phospho-D-glycerate. D-Glycerate + ATP <=> 2-Phospho-D-glycerate + ADP (R08572, EC 2.7.1.165). Catalysed by glycerate 2-kinase: SFy_4513.
